# Cardiolipin Biosynthesis CL(8:0/10:0/11:0/a-21:0) (SMP0226167)

Organism: Homo sapiens
Category: Metabolite Pathway / Metabolic

## Summary
Cardiolipin (CL) is an important component of the inner mitochondrial membrane where it constitutes about 20% of the total lipid composition. It is essential for the optimal function of numerous enzymes that are involved in mitochondrial energy metabolism (Wikipedia). Cardiolipin biosynthesis occurs mainly in the mitochondria, but there also exists an alternative synthesis route for CDP-diacylglycerol that takes place in the endoplasmic reticulum. This second route may supplement this pathway. All membrane-localized enzymes are coloured dark green in the image. First, dihydroxyacetone phosphate (or glycerone phosphate) from glycolysis is used by the cytosolic enzyme glycerol-3-phosphate dehydrogenase [NAD(+)] to synthesize sn-glycerol 3-phosphate. Second, the mitochondrial outer membrane enzyme glycerol-3-phosphate acyltransferase esterifies an acyl-group to the sn-1 position of sn-glycerol 3-phosphate to form 1-acyl-sn-glycerol 3-phosphate (lysophosphatidic acid or LPA). Third, the enzyme 1-acyl-sn-glycerol-3-phosphate acyltransferase converts LPA into phosphatidic acid (PA or 1,2-diacyl-sn-glycerol 3-phosphate) by esterifying an acyl-group to the sn-2 position of the glycerol backbone. PA is then transferred to the inner mitochondrial membrane to continue cardiolipin synthesis. Fourth, magnesium-dependent phosphatidate cytidylyltransferase catalyzes the conversion of PA into CDP-diacylglycerol. Fifth, CDP-diacylglycerol--glycerol-3-phosphate 3-phosphatidyltransferase synthesizes phosphatidylglycerophosphate (PGP). Sixth, phosphatidylglycerophosphatase and protein-tyrosine phosphatase dephosphorylates PGP to form phosphatidylglycerol (PG). Last, cardiolipin synthase catalyzes the synthesis of cardiolipin by transferring a phosphatidyl group from a second CDP-diacylglycerol to PG. It requires a divalent metal cation cofactor.

## Proteins
Glycerol-3-phosphate dehydrogenase [NAD(+)], cytoplasmic (GPD1, P21695); 1-Acyl-sn-glycerol-3-phosphate acyltransferase epsilon (AGPAT5, Q9NUQ2); Phosphatidate cytidylyltransferase 2 (CDS2, O95674); CDP-diacylglycerol--glycerol-3-phosphate 3-phosphatidyltransferase, mitochondrial (PGS1, Q32NB8); Phosphatidylglycerophosphatase and protein-tyrosine phosphatase 1 (PTPMT1, Q8WUK0); Cardiolipin synthase (CRLS1, Q9UJA2); Glycerol-3-phosphate acyltransferase

## Genes in the diagram
GPAM

## Metabolites
Coenzyme A; Cytidine monophosphate; Cytidine triphosphate; Decanoyl-CoA; Dihydroxyacetone phosphate; Glycerol 3-phosphate; Hydrogen Ion; LysoPA(8:0/0:0); NAD; NADH; Octanoyl-CoA; PA(8:0/10:0); PG(16:0/16:0); Phosphate; Pyrophosphate; Water

## Reactions among these elements
1. Dihydroxyacetone phosphate + NADH => Glycerol 3-phosphate + NAD; catalyst: Glycerol-3-phosphate dehydrogenase [NAD(+)], cytoplasmic (GPD1)
2. Octanoyl-CoA + Glycerol 3-phosphate => Coenzyme A + LysoPA(8:0/0:0); catalyst: Glycerol-3-phosphate acyltransferase (GPAM)

## References
PMID 16678169, PMID 21173190, PMID 22409430, PMID 18238778, PMID 24549054, PMID 7772607, PMID 14702039, PMID 17974005